Peptidoglycan biosynthesis in Parasporobacterium paucivorans
Subsystem of 115544.0 (lanl/friendlyNets), a genome-scale metabolic model of Parasporobacterium paucivorans. It holds 7 reactions and 6 genes.
The model file names no subsystems; reactions are grouped by the subsystem or pathway that their identifiers have in BiGG, VMH, KEGG or MetaCyc, so a group may be only a fragment of its pathway.

1. UDP-N-acetylmuramoyl-L-alanyl-D-glutamyl-L-lysine:alanyl-D-alanine, EC 6.3.2.10
   Ala-Ala + UDP-N-acetylmuramoyl-L-alanyl-gamma-D-glutamyl-L-lysine + ATP => ADP + Phosphate + H+ + UDPMurAc(oyl-L-Ala-D-gamma-Glu-L-Lys-D-Ala-D-Ala)  (cytosol)
   Genes: SHI34531.1

2. UDPMurAc(oyl-L-Ala-D-gamma-Glu-L-Lys-D-Ala-D-Ala):undecaprenyl-phosphate phospho-N-acetylmuramoyl-pentapeptide-transferase, EC 2.7.8.13
   Undecaprenylphosphate + UDPMurAc(oyl-L-Ala-D-gamma-Glu-L-Lys-D-Ala-D-Ala) <=> MurAc(oyl-L-Ala-D-gamma-Glu-L-Lys-D-Ala-D-Ala)-diphospho- undecaprenol + UMP  (cytosol)
   Genes: SHJ04276.1

3. UDP-N-acetylmuramoyl-L-alanyl-gamma-D-glutamyl-meso-2,6-diaminopimeloyl-D-alanyl-D-alanine:undecaprenyl-phosphate phospho-N-acetylmuramoyl-pentapeptide-transferase, EC 2.7.8.13
   UDP-N-acetylmuramoyl-L-alanyl-D-glutamyl-6-carboxy-L-lysyl-D-alanyl- D-alanine + Undecaprenylphosphate <=> UMP + Undecaprenyl-diphospho-N-acetylmuramoyl-L-alanyl-D-glutamyl-meso-2-6-diaminopimeloyl-D-alanyl-D-alanine  (cytosol)
   Genes: SHJ04276.1

4. UDP-N-acetyl-D-glucosamine:undecaprenyl-diphospho-N-acetylmuramoyl-L-alanyl-gamma-D-glutamyl-meso-2,6-diaminopimeloyl-D-alanyl-D-alanine 4-beta-N-acetylglucosaminlytransferase, EC 2.4.1.227
   UDP-N-acetylglucosamine + Undecaprenyl-diphospho-N-acetylmuramoyl-L-alanyl-D-glutamyl-meso-2-6-diaminopimeloyl-D-alanyl-D-alanine <=> UDP + Undecaprenyl-diphospho-N-acetylmuramoyl--N-acetylglucosamine-L-ala-D-glu-meso-2-6-diaminopimeloyl-D-ala-D-ala  (cytosol)
   Genes: SHJ43404.1

5. UDP-N-acetyl-D-glucosamine:N-acetyl-alpha-D-muramyl(oyl-L-Ala-gamma-D-Glu-L-Lys-D-Ala-D-Ala)-diphosphoundecaprenol 4-beta-N-acetylglucosaminlytransferase, EC 2.4.1.227
   UDP-N-acetylglucosamine + MurAc(oyl-L-Ala-D-gamma-Glu-L-Lys-D-Ala-D-Ala)-diphospho- undecaprenol <=> UDP + Undecaprenyl-diphospho-N-acetylmuramoyl-(N-acetylglucosamine)-L-alanyl-gamma-D-glutamyl-L-lysyl-D-alanyl-D-alanine  (cytosol)
   Genes: SHJ43404.1

6. Undecaprenyl-diphospho-N-acetylmuramoyl-(N-acetylglucosamine)-L-alanyl-gamma-D-glutamyl-L-lysyl-D-alanyl-D-alanine:ammonia ligase (ADP-forming), EC 6.3.5.-
   Undecaprenyl-diphospho-N-acetylmuramoyl-(N-acetylglucosamine)-L-alanyl-gamma-D-glutamyl-L-lysyl-D-alanyl-D-alanine + ATP + NH3 => Undecaprenyl-diphospho-N-acetylmuramoyl-(N-acetylglucosamine)-L-alanyl-D-isoglutaminyl-L-lysyl-D-alanyl-D-alanine + ADP + Phosphate + H+  (cytosol)
   Genes: SHJ18014.1

7. Undecaprenyl-diphosphate phosphohydrolase, EC 3.6.1.27
   H2O + Bactoprenyl diphosphate => Phosphate + 2 H+ + Undecaprenylphosphate  (cytosol)
   Genes: SHI88622.1 or SHI80057.1

Genes: SHJ43404.1, SHJ04276.1, SHJ18014.1, SHI34531.1, SHI88622.1, SHI80057.1